One subsystem of model_Tgondii (BioSystemsUM/merlinv4_paper), a genome-scale metabolic model of Toxoplasma gondii ME49: 8 reactions and 7 genes.

1. UTP + D-Glucose 1-phosphate <=> Diphosphate + UDP-glucose, EC 2.7.7.64, 2.7.7.9
   D-Glucose 1-phosphate + UTP <-> Diphosphate + UDP-glucose  (inside)
   Genes: TGME49_218200
   KEGG R00289

2. UDP-glucose <=> UDP-alpha-D-galactose, EC 5.1.3.2
   UDP-glucose <-> UDP-alpha-D-galactose  (inside)
   Genes: TGME49_225880
   KEGG R00291

3. UTP + N-Acetyl-alpha-D-glucosamine 1-phosphate <=> Diphosphate + UDP-N-acetyl-alpha-D-glucosamine, EC 2.7.7.23
   UTP + N-Acetyl-alpha-D-glucosamine 1-phosphate <-> Diphosphate + UDP-N-acetyl-alpha-D-glucosamine  (inside)
   Genes: TGME49_264780
   KEGG R00416

4. UDP-N-acetyl-alpha-D-glucosamine <=> UDP-N-acetyl-D-galactosamine, EC 5.1.3.2, 5.1.3.7
   UDP-N-acetyl-alpha-D-glucosamine <-> UDP-N-acetyl-D-galactosamine  (inside)
   Genes: TGME49_225880
   KEGG R00418

5. GDP-L-fucose + NADP+ <=> GDP-4-dehydro-6-deoxy-D-mannose + NADPH + H+, EC 1.1.1.271
   GDP-L-fucose + NADP+ <-> H+ + NADPH + GDP-4-dehydro-6-deoxy-D-mannose  (inside)
   Genes: TGME49_286220
   KEGG R05692

6. GDP-mannose <=> GDP-4-dehydro-6-deoxy-D-mannose + H2O, EC 4.2.1.47
   GDP-mannose <-> H2O + GDP-4-dehydro-6-deoxy-D-mannose  (inside)
   Genes: TGME49_238940
   KEGG R00888

7. D-Mannose 6-phosphate <=> D-Mannose 1-phosphate, EC 5.4.2.8
   D-Mannose 6-phosphate <-> D-Mannose 1-phosphate  (inside)
   Genes: TGME49_239710
   KEGG R01818

8. GTP + D-Mannose 1-phosphate <=> Diphosphate + GDP-mannose, EC 2.7.7.13
   GTP + D-Mannose 1-phosphate <-> Diphosphate + GDP-mannose  (inside)
   Genes: TGME49_257960
   KEGG R00885

Subsystem: O-Antigen nucleotide sugar biosynthesis